glycerol-3-phosphate to fumarate electron transfer in an organism or community that the file does not name
Subsystem of miBC2022_Anaerotardibacter_muris_CLA_AA_M13-draft (thh32/MiMiC2), a genome-scale metabolic model of an organism or community that the file does not name. It holds 5 reactions and 2 genes.

1. fumarate reductase (rxn08527_c0), EC 1.3.5.1
   Fumarate + Menaquinol 8 => Succinate + Menaquinone 8  (cytosol)
   Genes: NODE_4_length_184267_cov_51.118079_72835_71126

2. succinate dehydrogenase (menaquinol 7:0 proton) (rxn13706_c0), EC 1.3.5.1
   Fumarate [cytosol] + mql7 [extracellular space] <=> Succinate [cytosol] + Menaquinone 7 [extracellular space]
   Genes: NODE_4_length_184267_cov_51.118079_72835_71126

3. fumarate reductase (rxn08528_c0), EC 1.3.5.1
   Fumarate + 2-Demethylmenaquinol 8 => Succinate + 2-Demethylmenaquinone 8  (cytosol)
   Genes: NODE_4_length_184267_cov_51.118079_72835_71126

4. fumarate reductase (rxn10619_c0), EC 1.3.5.4
   Fumarate + Menaquinol6 => Succinate + Menaquinone6  (cytosol)
   Genes: NODE_4_length_184267_cov_51.118079_72832_71123

5. succinate dehydrogenase (methylmenaquinol 7: 0proton) (rxn13707_c0), EC 1.3.5.1
   Fumarate [cytosol] + methymenaquinol 7 [extracellular space] => Succinate [cytosol] + methylmenaquinone 7 [extracellular space]
   Genes: NODE_4_length_184267_cov_51.118079_72835_71126